SRR9274648.asm1 (Gibbons-Lab/2021_microbiome_course_data): Murein Recycling
Organism: an organism or community that the file does not name
22 reactions and 8 genes.
The model file names no subsystems; reactions are grouped by the subsystem or pathway that their identifiers have in BiGG, VMH, KEGG or MetaCyc, so a group may be only a fragment of its pathway.

- D-Alanyl-D-alanine + H2O -> 2 D-Alanine in the cytosol. D-alanine-D-alanine dipeptidase (EC 3.4.13.22), encoded by k141_11_36.
- L-alanine-L-glutamate + H2O -> L-Alanine + L-Glutamate in the cytosol. L-alanyl-gamma-L-glutamate peptidase (EC 3.4.13.18), no gene assigned.
- H2O + Two disacharide linked murein units, tripeptide crosslinked tetrapeptide (A2pm->D-ala) (middle of chain) -> Two linked disacharide tetrapeptide and tripeptide murein units (uncrosslinked, middle of chain) in the periplasm. Murein D,D-endopeptidase (murein3px4p) (periplasm), no gene assigned.
- Two linked disacharide tetrapeptide and tripeptide murein units (uncrosslinked, middle of chain) -> N-Acetyl-D-glucosamine(anhydrous)N-Acetylmuramyl-tripeptide + N-Acetyl-D-glucosamine(anhydrous)N-Acetylmuramyl-tetrapeptide in the periplasm. Murein lytic transglycosylase (murein4p3p) (periplasm), no gene assigned.
- N-Acetyl-D-glucosamine(anhydrous)N-Acetylmuramyl-tripeptide + H2O -> L-alanine-D-glutamate-meso-2,6-diaminoheptanedioate + N-Acetyl-D-glucosamine(anhydrous)N-Acetylmuramic acid in the periplasm. N-Acetyl-D-glucosamine(anhydrous)N-Acetylmuramyl-tripeptide amidase (periplasm), no gene assigned.
- L-alanine-D-glutamate-meso-2,6-diaminoheptanedioate [periplasm] + ATP [cytosol] + H2O [cytosol] -> L-alanine-D-glutamate-meso-2,6-diaminoheptanedioate [cytosol] + ADP [cytosol] + H+ [cytosol] + Phosphate [cytosol]. Tripeptide (LalaDgluMdap) transport via ABC system (periplasm), encoded by k141_25_126 or (k141_14_76 and k141_25_93 and k141_25_95) or (k141_14_79 and k141_25_126 and k141_25_93) or (k141_25_126 and k141_25_93 and k141_25_95).
- L-alanine-D-glutamate-meso-2,6-diaminoheptanedioate + ATP + UDP-N-acetylmuramate -> ADP + H+ + Phosphate + UDP-N-acetylmuramoyl-L-alanyl-D-gamma-glutamyl-meso-2,6-diaminopimelate in the cytosol. UDP-N-acetylmuramate:L-alanyl-gamma-D-glutamyl-meso-diaminopimelate ligase, encoded by k141_25_134.
- N-Acetyl-D-glucosamine(anhydrous)N-Acetylmuramic acid [periplasm] + H+ [periplasm] -> N-Acetyl-D-glucosamine(anhydrous)N-Acetylmuramic acid [cytosol] + H+ [cytosol]. GlcNAc-anhMurNAc transport in via proton symport (periplasm), no gene assigned.
- N-Acetyl-D-glucosamine(anhydrous)N-Acetylmuramic acid + H2O -> N-Acetyl-D-glucosamine + 1,6-anhydrous-N-Acetylmuramate in the cytosol. N-Acetyl-D-glucosamine(anhydrous)N-Acetylmuramyl beta -1,4-N-acetylglucosaminidase, encoded by k141_23_36.
- N-Acetyl-D-glucosamine + ATP -> N-Acetyl-D-glucosamine 6-phosphate + ADP + H+ in the cytosol. N-acetylglucosamine kinase (EC 2.7.1.59), no gene assigned.
- 1,6-anhydrous-N-Acetylmuramate + ATP + H2O -> N-acetylmuramate 6-phosphate + ADP + H+ in the cytosol. 1,6-anhydrous-N-Acetylmuramate kinase, no gene assigned.
- N-Acetyl-D-glucosamine(anhydrous)N-Acetylmuramyl-tripeptide [periplasm] + H+ [periplasm] -> N-Acetyl-D-glucosamine(anhydrous)N-Acetylmuramyl-tripeptide [cytosol] + H+ [cytosol]. GlcNAc-anhMurNAc tripeptide transport in via proton symport (periplasm), no gene assigned.
- N-Acetyl-D-glucosamine(anhydrous)N-Acetylmuramyl-tripeptide + H2O -> N-Acetyl-D-glucosamine + 1,6-anhydrous-N-Acetylmuramyl-tripeptide in the cytosol. N-Acetyl-D-glucosamine(anhydrous)N-Acetylmuramyl-tripeptide beta -1,4-N-acetylglucosaminidase, encoded by k141_23_36.
- 1,6-anhydrous-N-Acetylmuramyl-tripeptide + H2O -> L-alanine-D-glutamate-meso-2,6-diaminoheptanedioate + 1,6-anhydrous-N-Acetylmuramate in the cytosol. Anhydrous-N-Acetylmuramyl-tripeptide amidase, no gene assigned.
- N-Acetyl-D-glucosamine(anhydrous)N-Acetylmuramyl-tetrapeptide + H2O -> L-alanine-D-glutamate-meso-2,6-diaminoheptanedioate-D-alanine + N-Acetyl-D-glucosamine(anhydrous)N-Acetylmuramic acid in the periplasm. N-Acetyl-D-glucosamine(anhydrous)N-Acetylmuramyl-tetrapeptide amidase (periplasm), no gene assigned.
- L-alanine-D-glutamate-meso-2,6-diaminoheptanedioate-D-alanine [periplasm] + ATP [cytosol] + H2O [cytosol] -> L-alanine-D-glutamate-meso-2,6-diaminoheptanedioate-D-alanine [cytosol] + ADP [cytosol] + H+ [cytosol] + Phosphate [cytosol]. Tetrapeptide (LalaDgluMdapDala) transport via ABC system (periplasm), encoded by k141_25_126 or (k141_14_76 and k141_25_93 and k141_25_95) or (k141_14_79 and k141_25_126 and k141_25_93) or (k141_25_126 and k141_25_93 and k141_25_95).
- L-alanine-D-glutamate-meso-2,6-diaminoheptanedioate-D-alanine + ATP + UDP-N-acetylmuramate -> ADP + H+ + Phosphate + UDP-N-acetylmuramoyl-L-alanyl-D-gamma-glutamyl-meso-2,6-diaminopimelate-D-alanine in the cytosol. UDP-N-acetylmuramate:L-alanyl-gamma-D-glutamyl-meso-diaminopimelate-D-alanine ligase, encoded by k141_25_134.
- H2O + UDP-N-acetylmuramoyl-L-alanyl-D-gamma-glutamyl-meso-2,6-diaminopimelate-D-alanine -> D-Alanine + UDP-N-acetylmuramoyl-L-alanyl-D-gamma-glutamyl-meso-2,6-diaminopimelate in the cytosol. UDP-N-acetylmuramoyl-L-alanyl-D-gamma-glutamyl-meso-2,6-diaminopimelate-D-alanine L,D-carboxypeptidase, no gene assigned.
- N-Acetyl-D-glucosamine(anhydrous)N-Acetylmuramyl-tetrapeptide [periplasm] + H+ [periplasm] -> N-Acetyl-D-glucosamine(anhydrous)N-Acetylmuramyl-tetrapeptide [cytosol] + H+ [cytosol]. GlcNAc-anhMurNAc tetrapeptide transport in via proton symport (periplasm), no gene assigned.
- N-Acetyl-D-glucosamine(anhydrous)N-Acetylmuramyl-tetrapeptide + H2O -> N-Acetyl-D-glucosamine + 1,6-anhydrous-N-Acetylmuramyl-tetrapeptide in the cytosol. N-Acetyl-D-glucosamine(anhydrous)N-Acetylmuramyl-tetrapeptide beta -1,4-N-acetylglucosaminidase, encoded by k141_23_36.
- 1,6-anhydrous-N-Acetylmuramyl-tetrapeptide + H2O -> L-alanine-D-glutamate-meso-2,6-diaminoheptanedioate-D-alanine + 1,6-anhydrous-N-Acetylmuramate in the cytosol. Anhydrous-N-Acetylmuramyl-tetrapeptide amidase, no gene assigned.
- H2O + Two disacharide linked murein units, pentapeptide corsslinked tripeptide (A2pm->A2pm) (middle of chain) -> Two linked disacharide pentapeptide and tripeptide murein units (uncrosslinked, middle of chain) in the periplasm. Murein L,D-endopeptidase (murein5px3p) (periplasm), no gene assigned.

Genes: k141_25_126, k141_14_76, k141_25_93, k141_25_95, k141_14_79, k141_23_36, k141_11_36, k141_25_134